One subsystem of Path2Models BMID000000141811, a genome-scale metabolic model of Bacillus coagulans 36D1: 19 reactions and 29 genes.
The model assigns no subsystems; reactions are grouped by the KEGG pathway of their KEGG reaction, so a group may be only a fragment of its pathway. Arrows are two-way because the pipeline did not curate directions.

- ATP + L-aspartate(1-) <=> 4-phosphonato-L-aspartic acid(2-) + ADP in the intracellular. ATP:L-aspartate 4-phosphotransferase (EC 2.7.2.4), encoded by Bcoa_0001 or Bcoa_2583 or MetaCyc_GH5A_2549_MONOMER.
- H(+) + 4-phosphonato-L-aspartic acid(2-) + NADPH <=> L-aspartate 4-semialdehyde + NADP(+) + phosphate in the intracellular. L-Aspartate-4-semialdehyde:NADP+ oxidoreductase (phosphorylating) (EC 1.2.1.11), encoded by Bcoa_0002 or MetaCyc_GH5A_2_MONOMER.
- H(+) + NADH(2-) + L-aspartate 4-semialdehyde <=> L-homoserine zwitterion + NAD(+) in the intracellular. L-Homoserine:NAD+ oxidoreductase (EC 1.1.1.3), encoded by Bcoa_0486 or Bcoa_0629.
- H(+) + L-aspartate 4-semialdehyde + NADPH <=> L-homoserine zwitterion + NADP(+) in the intracellular. L-homoserine:NADP+ oxidoreductase (EC 1.1.1.3), encoded by Bcoa_0486 or Bcoa_0629 or MetaCyc_GH5A_485_MONOMER or MetaCyc_GH5A_626_MONOMER.
- H(+) + NADPH + (S)-2,3-dihydrodipicolinate <=> (S)-2,3,4,5-tetrahydrodipicolinate(2-) + NADP(+) in the intracellular. 2,3,4,5-Tetrahydrodipicolinate:NADP+ oxidoreductase (EC 1.3.1.26), encoded by Bcoa_2979 or MetaCyc_GH5A_976_MONOMER or MetaCyc_GH5A_2944_MONOMER.
- H(+) + LysW-gamma-L-alpha-aminoadipyl 6-phosphate + NADPH <=> 2 H(+) + LysW-gamma-L-alpha-aminoadipate 6-semialdehyde + NADP(+) + phosphate in the intracellular. LysW-gamma-L-alpha-aminoadipate 6-semialdehyde:NADP+ 6-oxidoreductase (phosphorylating) (EC 1.2.1.-), encoded by Bcoa_0667.
- H(+) + NADH(2-) + (S)-2,3-dihydrodipicolinate <=> (S)-2,3,4,5-tetrahydrodipicolinate(2-) + NAD(+) in the intracellular. 2,3,4,5-Tetrahydrodipicolinate:NAD+ oxidoreductase (EC 1.3.1.26), encoded by Bcoa_2979.
- H2O + acetyl-CoA(4-) + (S)-2,3,4,5-tetrahydrodipicolinate(2-) <=> CoA + (S)-2-acetamido-6-oxopimelate(2-) in the intracellular. Acetyl-CoA:L-2,3,4,5-tetrahydrodipicolinate N2-acetyltransferase (EC 2.3.1.89), encoded by Bcoa_0228.
- (S)-2-acetamido-6-oxopimelate(2-) + L-glutamate <=> N-acetyl-LL-2,6-diaminopimelate(1-) + 2-oxoglutarate in the intracellular. R04467 (EC 2.6.1.-), encoded by Bcoa_0239.
- 2-oxoglutarate + L-2-aminoadipate <=> 2-oxoadipate(2-) + L-glutamate in the intracellular. L-2-aminoadipate:2-oxoglutarate aminotransferase (EC 2.6.1.39), encoded by Bcoa_0706.
- acetate + (2S,6S)-2,6-diaminopimelic acid dizwitterion <=> N-acetyl-LL-2,6-diaminopimelate(1-) + H2O in the intracellular. N6-Acetyl-LL-2,6-diaminoheptanedioate amidohydrolase (EC 3.5.1.47), encoded by Bcoa_0227.
- H(+) + H2O + (S)-2,3,4,5-tetrahydrodipicolinate(2-) <=> (S)-2-amino-6-oxopimelate in the intracellular. R04336 (EC 3.5.99.-), no gene assigned.
- pyruvate + L-aspartate 4-semialdehyde <=> H(+) + H2O + (4S)-4-hydroxy-2,3,4,5-tetrahydro-(2S)-dipicolinate in the intracellular. L-aspartate-4-semialdehyde hydro-lyase [adding pyruvate and cyclizing; (2S,4S)-4-hydroxy-2,3,4,5-tetrahydrodipicolinate-forming] (EC 4.3.3.-, 4.3.3.7), encoded by Bcoa_3344 or MetaCyc_GH5A_3306_MONOMER.
- H(+) + UDP-N-acetylmuramoyl-L-alanyl-D-glutamyl-6-carboxy-L-lysyl-D-alanyl-D-alanine + ADP + phosphate <=> UDP-N-acetylmuramoyl-L-alanyl-D-gamma-glutamyl-meso-2,6-diaminoheptanedioate(4-) + ATP + D-alanyl-D-alanine in the intracellular. UDP-N-acetylmuramoyl-L-alanyl-D-glutamyl-meso-2,6-diaminoheptanedioate:D-alanyl-D-alanine ligase(ADP-forming) (EC 6.3.2.10, 6.3.2.15), encoded by Bcoa_1486 or MetaCyc_GH5A_1471_MONOMER.
- H(+) + UDP-N-acetylmuramoyl-L-alanyl-D-gamma-glutamyl-meso-2,6-diaminoheptanedioate(4-) + ADP + phosphate <=> ATP + meso-2,6-diaminopimelic acid dizwitterion + UDP-N-acetylmuramoyl-L-alanyl-D-glutamate(4-) in the intracellular. UDP-N-acetylmuramoyl-L-alanyl-D-glutamate:(L)-meso-2,6-diaminoheptanedioate gamma-ligase (ADP-forming) (EC 6.3.2.13), encoded by Bcoa_0171 or MetaCyc_GH5A_171_MONOMER.
- (2S,6S)-2,6-diaminopimelic acid dizwitterion <=> meso-2,6-diaminopimelic acid dizwitterion in the intracellular. LL-2,6-Diaminoheptanedioate 2-epimerase (EC 5.1.1.7), encoded by Bcoa_3266 or MetaCyc_GH5A_3228_MONOMER.
- H(+) + meso-2,6-diaminopimelic acid dizwitterion <=> CO(2) + L-lysinium(1+) in the intracellular. meso-2,6-diaminoheptanedioate carboxy-lyase (L-lysine-forming) (EC 4.1.1.20), encoded by Bcoa_2911 or MetaCyc_GH5A_2876_MONOMER.
- succinate(2-) + (2S,6S)-2,6-diaminopimelic acid dizwitterion <=> N-(3-carboxylatopropionyl)-LL-2,6-diaminopimelate(2-) + H2O in the intracellular. N-Succinyl-LL-2,6-diaminoheptanedioate amidohydrolase (EC 3.5.1.18), encoded by Bcoa_2433.
- H2O + but-1-ene-1,2,4-tricarboxylate <=> (2R)-homocitrate in the intracellular. 2-Hydroxybutane-1,2,4-tricarboxylate hydro-lyase (EC 4.2.1.114, 4.2.1.36, 4.2.1.79), encoded by Bcoa_3175.

Subsystem: Lysine biosynthesis